Clostridium spiroforme DSM 1552 (cgj-tang/MAMBO_MCMC_run): Purine catabolism
Organism: Thomasclavelia spiroformis DSM 1552
4 reactions and 1 gene.
The model file names no subsystems; reactions are grouped by the subsystem or pathway that their identifiers have in BiGG, VMH, KEGG or MetaCyc, so a group may be only a fragment of its pathway.

1. 5aizc decarboxylase (5AIZCDC), EC 4.1.1.21
   5-amino-1-(5-phospho-D-ribosyl)imidazole-4-carboxylate + H+ -> 5-amino-1-(5-phospho-D-ribosyl)imidazole + CO2  (cytosol)
   Genes: 0000000.0.peg.1037 [g10]

2. R06605 (unclear reaction, KEGG) (ALLTNRS)
   5-Hydroxy-2-oxo-4-ureido-2,5-dihydro-1H-imidazole-5-carboxylate + H+ -> (R)-Allantoin + CO2  (cytosol)

3. 2-oxo-4-hydroxy-4-carboxy-5-ureidoimidazoline decarboxylase (ALLTNS), EC 4.1.1.97
   5-Hydroxy-2-oxo-4-ureido-2,5-dihydro-1H-imidazole-5-carboxylate + H+ -> Allantoin + CO2  (cytosol)

4. RE3352 (RE3352C), EC 1.1.1.184
   5-Hydroxyisourate + H2O <-> Allantoin + CO2  (cytosol)